Pathway: Streptomycin biosynthesis - Bordetella sp. J329
KEGG pathway boj00521
Organism: Bordetella sp. J329 (Prokaryotes > Bacteria > Betaproteobacteria > Bordetella)
The steps and any description are KEGG's general ones. This genome's genes are matched to them by orthology.
Class: Metabolism > Biosynthesis of other secondary metabolites

Streptomycin is an aminocyclitol-aminoglycoside antibiotic produced by Streptomyces griseus. Streptomycin consists of aminocyclitol (streptidine), 6-deoxyhexose (streptose), and N-methyl-L-glucosamine moieties, which are formed by independent biosynthetic pathways. All of the moieties are derived from D-glucose. The streptidine moiety is synthesized via myo-inositol, which is then oxidized at C-1 and transaminated to give scyllo-inosamine. After phosphorylation, the compound is transamidinated by arginine. The same procedure is repeated at the C-3 position. The streptose moiety is made from D-glucose via a dTDP-glucose pathway. The exact biosynthetic route for the N-methyl-L-glucosamine moiety is unknown, though the biosynthetic gene cluster have been proposed.

dTDP-L-Rha biosynthesis, Glc-1P => dTDP-L-Rha (module M00793, complete in this genome):
Step 1: D-Glucose 1-phosphate => dTDP-glucose. dTTP + D-Glucose 1-phosphate <=> Diphosphate + dTDP-glucose (R02328, EC 2.7.7.24). Catalysed by glucose-1-phosphate thymidylyltransferase: CBF45_06205.
Step 2: dTDP-glucose => dTDP-4-oxo-6-deoxy-D-glucose. dTDP-glucose <=> dTDP-4-oxo-6-deoxy-D-glucose + H2O (R06513, EC 4.2.1.46). Catalysed by dTDP-glucose 4,6-dehydratase: CBF45_06215.
Step 3: dTDP-4-oxo-6-deoxy-D-glucose <=> dTDP-4-dehydro-beta-L-rhamnose (R06514, EC 5.1.3.13). Catalysed by dTDP-4-dehydrorhamnose 3,5-epimerase: CBF45_06200.
Step 4: dTDP-4-dehydro-beta-L-rhamnose => dTDP-L-rhamnose. dTDP-L-rhamnose + NADP+ <=> dTDP-4-dehydro-beta-L-rhamnose + NADPH + H+ (R02777, EC 1.1.1.133). Catalysed by dTDP-4-dehydrorhamnose reductase: CBF45_06210.

Further reactions:
- D-Glucose 1-phosphate <=> D-Glucose 6-phosphate (R08639, EC 5.4.2.2). Catalysed by phosphomannomutase / phosphoglucomutase: CBF45_02715.
- 1D-myo-Inositol 3-phosphate => myo-Inositol. 1D-myo-Inositol 3-phosphate + H2O <=> myo-Inositol + Orthophosphate (R01187, EC 3.1.3.25). Catalysed by myo-inositol-1(or 4)-monophosphatase: CBF45_07975, CBF45_11830, CBF45_14330.

Modules complete in this genome:
- dTDP-L-Rha biosynthesis, Glc-1P => dTDP-L-Rha (M00793)
